Gut microbiome atlas model msp_0276: Pentose phosphate pathway
Organism: Flavonifractor sp. An10 (metagenomic species pangenome msp_0276)
11 reactions.
The model file names no subsystems; reactions are grouped by the subsystem or pathway that their identifiers have in BiGG, VMH, KEGG or MetaCyc, so a group may be only a fragment of its pathway.

1. ATP:D-ribose 5-phosphotransferase, EC 2.7.1.15
   ATP + D-Ribose -> ADP + ribose-5-phosphate  (cytosol)

2. ATP:D-ribose-5-phosphate pyrophosphotransferase, EC 2.7.6.1
   ATP + ribose-5-phosphate -> AMP + PRPP  (cytosol)

3. D-Ribose-5-phosphate ketol-isomerase, EC 5.3.1.6
   ribose-5-phosphate <-> D-Ribulose5-phosphate  (cytosol)

4. D-Ribulose-5-phosphate 3-epimerase, EC 5.1.3.1
   D-Ribulose5-phosphate <-> D-Xylulose5-phosphate  (cytosol)

5. D-Xylulose 5-phosphate D-glyceraldehyde-3-phosphate-lyase, EC 4.1.2.9
   Phosphate + H+ + D-Xylulose5-phosphate -> H2O + Glyceraldehyde3-phosphate + Acetylphosphate  (cytosol)

6. 2-Deoxy-D-ribose-5-phosphate acetaldehyde-lyase, EC 4.1.2.4
   deoxyribose-5-phosphate <-> Acetaldehyde + Glyceraldehyde3-phosphate  (cytosol)

7. Sedoheptulose-7-phosphate:D-glyceraldehyde-3-phosphate, EC 2.2.1.1
   Glyceraldehyde3-phosphate + Sedoheptulose7-phosphate -> ribose-5-phosphate + D-Xylulose5-phosphate  (cytosol)

8. D-Ribose 1,5-phosphomutase, EC 5.4.2.2, 5.4.2.7
   Ribose 1-phosphate <-> ribose-5-phosphate  (cytosol)

9. 2-dehydro-3-deoxy-D-gluconate-6-phosphate, EC 4.1.2.14
   2-Keto-3-deoxy-6-phosphogluconate <-> Pyruvate + Glyceraldehyde3-phosphate  (cytosol)

10. beta-D-Glucose:NAD+ 1-oxoreductase, EC 1.1.1.47
   NAD + beta-D-Glucose <-> NADH + H+ + Gluconolactone  (cytosol)

11. beta-D-Glucose:NADP+ 1-oxoreductase, EC 1.1.1.47
   NADP + beta-D-Glucose <-> NADPH + H+ + Gluconolactone  (cytosol)